ethanol degradation I in an organism or community that the file does not name
Subsystem of filtered-Reactions.tbl (DriesClose/Validation-PaRMMoSaHN), a genome-scale metabolic model of an organism or community that the file does not name. It holds 19 reactions and 7 genes.

1. Ethanol:NAD+ oxidoreductase, EC 1.1.1.1
   NAD + Ethanol <-> H+ + NADH + Acetaldehyde  (cytosol)
   Genes: BPNJPA_00800 or BPNJPA_09015

2. acetaldehyde:NAD+ oxidoreductase (CoA-acetylating), EC 1.2.1.10
   NAD + CoA + Acetaldehyde <-> H+ + NADH + Acetyl-CoA  (cytosol)
   Genes: BPNJPA_00800 or BPNJPA_09015

3. Glycerol:NAD+ oxidoreductase, EC 1.1.1.1
   NAD + Glycerol <-> H+ + NADH + D-Glyceraldehyde  (cytosol)
   Genes: BPNJPA_00800 or BPNJPA_09015 or BPNJPA_10250

4. butanal:NAD+ oxidoreductase (CoA-acylating), EC 1.2.1.57
   NAD + CoA + Butanal <-> H+ + NADH + Butyryl-CoA  (cytosol)
   Genes: BPNJPA_00800 or BPNJPA_09015

5. Retinol:NAD+ oxidoreductase, EC 1.1.1.1
   NAD + Retinol <-> H+ + NADH + Retinal  (cytosol)
   Genes: BPNJPA_00800 or BPNJPA_09015

6. Propane-1,3-diol:NAD+ 1-oxidoreductase, EC 1.1.1.1
   H+ + NADH + Propanal <-> NAD + Optal  (cytosol)
   Genes: BPNJPA_00800 or BPNJPA_01710 or BPNJPA_01715 or BPNJPA_07535 or BPNJPA_09015 or BPNJPA_14555

7. Phenylethylalcohol:NAD+ oxidoreductase, EC 1.1.1.1
   NAD + 2-phenylethanol <-> H+ + NADH + alpha-Tolualdehyde  (cytosol)
   Genes: BPNJPA_00800 or BPNJPA_09015

8. 4-Hydroxyphenylethanol:NAD+ oxidoreductase, EC 1.1.1.1
   NAD + Tyrosol <-> H+ + NADH + 4-Hydroxyphenylacetaldehyde  (cytosol)
   Genes: BPNJPA_00800 or BPNJPA_09015

9. rxn03282, EC 1.1.1.1
   NAD + 5beta-Cholestane-3alpha,7alpha,26-triol <-> H+ + NADH + 3alpha,7alpha-Dihydroxy-5beta-cholestan-26-al  (cytosol)
   Genes: BPNJPA_00800 or BPNJPA_09015

10. 3,4-Dihydroxyphenylethyleneglycol:NAD+ oxidoreductase, EC 1.1.1.1
   NAD + 3,4-Dihydroxyphenylethyleneglycol <-> H+ + NADH + 3,4-Dihydroxymandelaldehyde  (cytosol)
   Genes: BPNJPA_00800 or BPNJPA_09015

11. 3-Methylbutanol:NAD(P) oxidoreductase, EC 1.1.1.1
   NAD + Isoamyl alcohol <-> H+ + NADH + 3-Methylbutanal  (cytosol)
   Genes: BPNJPA_00800 or BPNJPA_09015

12. 1-hydroxymethylnaphthalene:NAD+ oxidoreductase, EC 1.1.1.1
   NAD + 1-Naphthalenemethanol <-> H+ + NADH + 1-Naphthaldehyde  (cytosol)
   Genes: BPNJPA_00800 or BPNJPA_09015

13. (2-naphthyl)methanol:NAD+ oxidoreductase, EC 1.1.1.1
   NAD + (2-Naphthyl)methanol <-> H+ + NADH + 2-Naphthaldehyde  (cytosol)
   Genes: BPNJPA_00800 or BPNJPA_09015

14. Trichloroethanol:NAD+ oxidoreductase, EC 1.1.1.1
   H+ + NADH + Chloral hydrate -> H2O + NAD + Trichloroethanol  (cytosol)
   Genes: BPNJPA_00800 or BPNJPA_09015

15. alcophosphamide:NAD+ oxidoreductase, EC 1.1.1.1
   H+ + NADH + Aldophosphamide <-> NAD + Alcophosphamide  (cytosol)
   Genes: BPNJPA_00800 or BPNJPA_09015

16. 2-phenyl-1,3-propanediol monocarbamate:NAD+ oxidoreductase, EC 1.1.1.1
   NAD + 2-Phenyl-1,3-propanediol monocarbamate <-> H+ + NADH + 3-Carbamoyl-2-phenylpropionaldehyde  (cytosol)
   Genes: BPNJPA_00800 or BPNJPA_09015

17. 4-hydroxy-5-phenyltetrahydro-1,3-oxazin-2-one:NAD+ oxidoreductase, EC 1.1.1.1
   NAD + 4-Hydroxy-5-phenyltetrahydro-1,3-oxazin-2-one <-> H+ + NADH + 5-Phenyl-1,3-oxazinane-2,4-dione  (cytosol)
   Genes: BPNJPA_00800 or BPNJPA_09015

18. trans-3-Chloro-2-propene-1-ol:NAD+ oxidoreductase, EC 1.1.1.1
   NAD + trans-3-Chloro-2-propene-1-ol <-> H+ + NADH + 3-Chloroallyl aldehyde  (cytosol)
   Genes: BPNJPA_00800 or BPNJPA_09015

19. cis-3-Chloro-2-propene-1-ol:NAD+ oxidoreductase, EC 1.1.1.1
   NAD + cis-3-Chloro-2-propene-1-ol <-> H+ + NADH + cis-3-Chloroallyl aldehyde  (cytosol)
   Genes: BPNJPA_00800 or BPNJPA_09015